One subsystem of KEGGModel (opencobra/cobratoolbox), a genome-scale metabolic model of an organism or community that the file does not name: 55 reactions.
The model file names no subsystems; reactions are grouped by the subsystem or pathway that their identifiers have in BiGG, VMH, KEGG or MetaCyc, so a group may be only a fragment of its pathway.

1. R05971
   UDP-N-acetylglucosamine + LacCer <=> UDP + Lc3Cer  (cytosol)

2. R05977
   UDP-galactose + Lc3Cer <=> UDP + Lc4Cer  (cytosol)

3. R05975
   UDP-N-acetylglucosamine + Lc4Cer <=> UDP + nLc5Cer  (cytosol)

4. R06033
   UDP-galactose + nLc5Cer <=> UDP + i-antigen  (cytosol)

5. R05974
   UDP-N-acetylglucosamine + i-antigen <=> UDP + nLc7Cer  (cytosol)

6. R06097
   UDP-galactose + nLc7Cer <=> UDP + nLc8Cer  (cytosol)

7. R06039
   GDP-L-fucose + nLc8Cer <=> GDP + (Gal)4(Glc)1(GlcNAc)3(LFuc)1(Cer)1  (cytosol)

8. R06222
   GDP-L-fucose + (Gal)4(Glc)1(GlcNAc)3(LFuc)1(Cer)1 <=> GDP + (Gal)4(Glc)1(GlcNAc)3(LFuc)2(Cer)1  (cytosol)

9. R06224
   GDP-L-fucose + (Gal)4(Glc)1(GlcNAc)3(LFuc)2(Cer)1 <=> GDP + (Gal)4(Glc)1(GlcNAc)3(LFuc)3(Cer)1  (cytosol)

10. galactoside 2-alpha-L-fucosyltransferase / xyloglucan alpha-(1,2)-fucosyltransferase (FUT1) (FT1)
   GDP-L-fucose + i-antigen <=> GDP + VI2Fuc-nLc6  (cytosol)

11. R06076
   GDP-L-fucose + VI2Fuc-nLc6 <=> GDP + (Gal)3(Glc)1(GlcNAc)2(LFuc)2(Cer)1  (cytosol)

12. R06227
   GDP-L-fucose + (Gal)3(Glc)1(GlcNAc)2(LFuc)2(Cer)1 <=> GDP + (Gal)3(Glc)1(GlcNAc)2(LFuc)3(Cer)1  (cytosol)

13. R06190
   UDP-galactose + VI2Fuc-nLc6 <=> UDP + (Gal)4(Glc)1(GlcNAc)2(LFuc)1(Cer)1  (cytosol)

14. R06193
   UDP-N-acetyl-D-galactosamine + VI2Fuc-nLc6 <=> UDP + (Gal)3(GalNAc)1(Glc)1(GlcNAc)2(LFuc)1(Cer)1  (cytosol)

15. R06192
   UDP-galactose + (Gal)3(GalNAc)1(Glc)1(GlcNAc)2(LFuc)1(Cer)1 <=> UDP + (Gal)4(GalNAc)1(Glc)1(GlcNAc)2(LFuc)1(Cer)1  (cytosol)

16. R06041_c
   GDP-L-fucose + (Gal)4(GalNAc)1(Glc)1(GlcNAc)2(LFuc)1(Cer)1 <=> GDP + (Gal)4(GalNAc)1(Glc)1(GlcNAc)2(LFuc)2(Cer)1  (cytosol)

17. R06191
   UDP-N-acetyl-D-galactosamine + (Gal)4(GalNAc)1(Glc)1(GlcNAc)2(LFuc)2(Cer)1 <=> UDP + Type IIIAb  (cytosol)

18. R06037
   CMP-N-acetylneuraminate + i-antigen <=> CMP + VI3NeuAc-nLc6Cer  (cytosol)

19. R06038
   GDP-L-fucose + i-antigen <=> GDP + V3Fuc-nLc6Cer  (cytosol)

20. R06221
   GDP-L-fucose + V3Fuc-nLc6Cer <=> GDP + V3Fuc,III3Fuc-nLc6Cer  (cytosol)

21. R06232
   CMP-N-acetylneuraminate + V3Fuc-nLc6Cer <=> CMP + (Gal)3(Glc)1(GlcNAc)2(LFuc)1(Neu5Ac)1(Cer)1  (cytosol)

22. R06189
   UDP-N-acetylglucosamine + i-antigen <=> UDP + (Gal)3(Glc)1(GlcNAc)3(Cer)1  (cytosol)

23. R06021
   UDP-galactose + (Gal)3(Glc)1(GlcNAc)3(Cer)1 <=> UDP + I-antigen  (cytosol)

24. galactoside 2-alpha-L-fucosyltransferase / xyloglucan alpha-(1,2)-fucosyltransferase (FUT1) (FT1)
   GDP-L-fucose + I-antigen <=> GDP + Monofucosyllactoisooctaosylceramide  (cytosol)

25. R06086_c
   GDP-L-fucose + Monofucosyllactoisooctaosylceramide <=> GDP + (Gal)4(Glc)1(GlcNAc)3(LFuc)2(Cer)1  (cytosol)

26. R06090
   GDP-L-fucose + Monofucosyllactoisooctaosylceramide <=> GDP + (Gal)4(Glc)1(GlcNAc)3(LFuc)2(Cer)1  (cytosol)

27. R06089
   GDP-L-fucose + I-antigen <=> GDP + Monofucosyllactoisooctaosylceramide  (cytosol)

28. R06216
   CMP-N-acetylneuraminate + i-antigen <=> CMP + VI6NeuAc-nLc6Cer  (cytosol)

29. R06230
   GDP-L-fucose + i-antigen <=> GDP + III3Fuc-nLc6Cer  (cytosol)

30. R05978
   UDP-galactose + Lc4Cer <=> UDP + nLc5Cer  (cytosol)

31. galactoside 2-alpha-L-fucosyltransferase / xyloglucan alpha-(1,2)-fucosyltransferase (FUT1) (FT1)
   GDP-L-fucose + nLc5Cer <=> GDP + Type II B antigen  (cytosol)

32. R06029
   UDP-galactose + (Gal)2 (Glc)1 (GlcNAc)1 (LFuc)1 (Cer)1 <=> UDP + Type II B antigen  (cytosol)

33. galactoside 2-alpha-L-fucosyltransferase / xyloglucan alpha-(1,2)-fucosyltransferase (FUT1) (FT1)
   GDP-L-fucose + Lc4Cer <=> GDP + (Gal)2 (Glc)1 (GlcNAc)1 (LFuc)1 (Cer)1  (cytosol)

34. R06095
   GDP-L-fucose + (Gal)2 (Glc)1 (GlcNAc)1 (LFuc)1 (Cer)1 <=> GDP + III3,IV2Fuc-nLc4Cer  (cytosol)

35. R06187
   UDP-N-acetyl-D-galactosamine + (Gal)2 (Glc)1 (GlcNAc)1 (LFuc)1 (Cer)1 <=> UDP + (Gal)2 (GalNAc)1 (Glc)1 (GlcNAc)1 (LFuc)1 (Cer)1  (cytosol)

36. R06198
   UDP-galactose + (Gal)2 (GalNAc)1 (Glc)1 (GlcNAc)1 (LFuc)1 (Cer)1 <=> UDP + (Gal)3(GalNAc)1(Glc)1(GlcNAc)1(LFuc)1(Cer)1  (cytosol)

37. R06031_c
   GDP-L-fucose + (Gal)3(GalNAc)1(Glc)1(GlcNAc)1(LFuc)1(Cer)1 <=> GDP + Type IIIH glycolipid  (cytosol)

38. R06197
   UDP-N-acetyl-D-galactosamine + Type IIIH glycolipid <=> UDP + Type IIIA glycolipid  (cytosol)

39. R06025
   GDP-L-fucose + Lc4Cer <=> GDP + III3-a-Fuc-nLc4Cer  (cytosol)

40. R06026
   CMP-N-acetylneuraminate + Lc4Cer <=> CMP + 3'-LM1  (cytosol)

41. R06032
   CMP-N-acetylneuraminate + 3'-LM1 <=> CMP + 3',8'-LD1  (cytosol)

42. R06075
   GDP-L-fucose + 3'-LM1 <=> GDP + IV3-a-NeuAc,III3-a-Fuc-nLc4Cer  (cytosol)

43. R06215
   CMP-N-acetylneuraminate + Lc4Cer <=> CMP + 6'-LM1  (cytosol)

44. R06006
   UDP-galactose + Lc3Cer <=> UDP + Lc4Cer  (cytosol)

45. R06153
   CMP-N-acetylneuraminate + Lc4Cer <=> CMP + 3'-isoLM1  (cytosol)

46. R06165
   GDP-L-fucose + 3'-isoLM1 <=> GDP + Fuc-3'-isoLM1  (cytosol)

47. R06155
   GDP-L-fucose + Lc4Cer <=> GDP + Fuc-Lc4Cer  (cytosol)

48. galactoside 2-alpha-L-fucosyltransferase / xyloglucan alpha-(1,2)-fucosyltransferase (FUT1) (FT1)
   GDP-L-fucose + Lc4Cer <=> GDP + IV2-a-Fuc-Lc4Cer  (cytosol)

49. R06163
   GDP-L-fucose + IV2-a-Fuc-Lc4Cer <=> GDP + IV2-a-Fuc,III4-a-Fuc-Lc4Cer  (cytosol)

50. R06167
   UDP-N-acetyl-D-galactosamine + IV2-a-Fuc-Lc4Cer <=> UDP + Type IA glycolipid  (cytosol)

51. R06162
   GDP-L-fucose + Type IA glycolipid <=> GDP + (Gal)2(GalNAc)1(Glc)1(GlcNAc)1(LFuc)2(Cer)1  (cytosol)

52. R06168
   UDP-galactose + IV2-a-Fuc-Lc4Cer <=> UDP + Type IB glycolipid  (cytosol)

53. R06164
   GDP-L-fucose + Type IB glycolipid <=> GDP + (Gal)3(Glc)1(GlcNAc)1(LFuc)2(Cer)1  (cytosol)

54. Galactoside alpha-1,2-L-fucosyltransferase
   GDP-L-fucose + (Gal)3(Glc)1(GlcNAc)1(Cer)1 <=> GDP + Type IB glycolipid  (cytosol)

55. R06169
   UDP-galactose + Lc4Cer <=> UDP + (Gal)3(Glc)1(GlcNAc)1(Cer)1  (cytosol)

Subsystem: Glycosphingolipid biosynthesis - lacto and neolacto series